One subsystem of BiGGr 562_48251, a genome-scale metabolic model of Escherichia coli (genome 562.48251): 10 reactions and 9 genes.
The model file names no subsystems; reactions are grouped by the subsystem or pathway that their identifiers have in BiGG, VMH, KEGG or MetaCyc, so a group may be only a fragment of its pathway.

1. phosphoribosylpyrophosphate synthetase, EC 2.7.6.1
   ATP(4-) + D-ribofuranose 5-phosphate(2-) <-> adenosine 5'-monophosphate(2-) + hydron + 5-O-phosphonato-alpha-D-ribofuranosyl diphosphate(5-)  (cytosol)
   Genes: HDIPCFJB_02639

2. ATP phosphoribosyltransferase, EC 2.4.2.17
   ATP(4-) + 5-O-phosphonato-alpha-D-ribofuranosyl diphosphate(5-) -> diphosphate(3-) + 1-(5-phospho-beta-D-ribosyl)-ATP(6-)  (cytosol)
   Genes: HDIPCFJB_01801

3. phosphoribosyl-ATP pyrophosphatase, EC 3.6.1.31
   H2O + 1-(5-phospho-beta-D-ribosyl)-ATP(6-) -> hydron + diphosphate(3-) + 1-(5-phosphonato-beta-D-ribosyl)-5'-AMP(4-)  (cytosol)
   Genes: HDIPCFJB_01794

4. phosphoribosyl-AMP cyclohydrolase, EC 3.5.4.19
   H2O + 1-(5-phosphonato-beta-D-ribosyl)-5'-AMP(4-) -> 1-(5-phospho-beta-D-ribosyl)-5-[(5-phospho-beta-D-ribosylamino)methylideneamino]imidazole-4-carboxamide(4-)  (cytosol)
   Genes: HDIPCFJB_01794

5. 1-(5-phosphoribosyl)-5-[(5-phosphoribosylamino)methylideneamino)imidazole-4-carboxamide isomerase, EC 5.3.1.16
   1-(5-phospho-beta-D-ribosyl)-5-[(5-phospho-beta-D-ribosylamino)methylideneamino]imidazole-4-carboxamide(4-) <-> 5-[(5-phospho-1-deoxy-D-ribulos-1-ylimino)methylamino]-1-(5-phospho-beta-D-ribosyl)imidazole-4-carboxamide(4-)  (cytosol)
   Genes: HDIPCFJB_01796

6. Imidazole-glycerol-3-phosphate synthase, EC 2.4.2.-, 4.1.3.-, 4.3.2.
   L-glutamine + 5-[(5-phospho-1-deoxy-D-ribulos-1-ylimino)methylamino]-1-(5-phospho-beta-D-ribosyl)imidazole-4-carboxamide(4-) -> 5-amino-1-(5-phospho-D-ribosyl)imidazole-4-carboxamide(2-) + D-erythro-1-(imidazol-4-yl)glycerol 3-phosphate(2-) + L-glutamate(1-) + hydron  (cytosol)
   Genes: HDIPCFJB_01797 and HDIPCFJB_01795

7. imidazoleglycerol-phosphate dehydratase, EC 4.2.1.19
   D-erythro-1-(imidazol-4-yl)glycerol 3-phosphate(2-) -> H2O + 3-(imidazol-4-yl)-2-oxopropyl phosphate(2-)  (cytosol)
   Genes: HDIPCFJB_01798

8. histidinol-phosphate transaminase, EC 2.6.1.9
   L-glutamate(1-) + 3-(imidazol-4-yl)-2-oxopropyl phosphate(2-) -> 2-oxoglutarate(2-) + L-histidinol phosphate(1-)  (cytosol)
   Genes: HDIPCFJB_01799

9. histidinol-phosphatase
   H2O + L-histidinol phosphate(1-) -> L-histidinol(1+) + phosphate  (cytosol)
   Genes: HDIPCFJB_01798

10. histidinol dehydrogenase, EC 1.1.1.23
   H2O + L-histidinol(1+) + 2 NAD(1-) -> 3 hydron + L-histidine zwitterion + 2 NADH(2-)  (cytosol)
   Genes: HDIPCFJB_01800

Subsystem: Histidine Metabolism